Path2Models BMID000000141182: Glycolysis / Gluconeogenesis
Organism: Sphaerochaeta pleomorpha (strain ATCC BAA-1885 / DSM 22778 / Grapes)
37 reactions and 36 genes.
The model assigns no subsystems; reactions are grouped by the KEGG pathway of their KEGG reaction, so a group may be only a fragment of its pathway. Arrows are two-way because the pipeline did not curate directions.

reaction | equation | compartment | EC | gene rule | PMID
MNXR2184_i: D-fructose-1,6-bisphosphate D-glyceraldehyde-3-phosphate-lyase (glycerone-phosphate-forming) | D-fructofuranose 1,6-bisphosphate(4-) <=> D-glyceraldehyde 3-phosphate + glycerone phosphate | intracellular | 4.1.2.13 | SpiGrapes_0166 or SpiGrapes_2267 or SpiGrapes_3078 | -
MNXR2549_i: D-glyceraldehyde-3-phosphate:NAD+ oxidoreductase (phosphorylating) | H(+) + NADH(2-) + 3-phosphonato-D-glyceroyl phosphate(4-) <=> D-glyceraldehyde 3-phosphate + NAD(+) + phosphate | intracellular | 1.2.1.12, 1.2.1.13, 1.2.1.59 | SpiGrapes_0358 or SpiGrapes_3134 | -
MNXR5115_i: D-glyceraldehyde-3-phosphate aldose-ketose-isomerase | glycerone phosphate <=> D-glyceraldehyde 3-phosphate | intracellular | 5.3.1.1 | SpiGrapes_0360 | -
MNXR2550_i: D-glyceraldehyde-3-phosphate:NADP+ oxidoreductase (phosphorylating) | H(+) + 3-phosphonato-D-glyceroyl phosphate(4-) + NADPH <=> NADP(+) + D-glyceraldehyde 3-phosphate + phosphate | intracellular | 1.2.1.13, 1.2.1.59 | SpiGrapes_3134 or SpiGrapes_0358 | -
MNXR8399_i: D-glyceraldehyde-3-phosphate:ferredoxin oxidoreductase | 2 H(+) + 3-phospho-D-glycerate + 2 reduced ferredoxin <=> 2 oxidized ferredoxin + H2O + D-glyceraldehyde 3-phosphate | intracellular | 1.2.7.5, 1.2.7.6 | SpiGrapes_2201 | -
MNXR6972_i: D-glyceraldehyde 3-phosphate:NADP+ oxidoreductase | H2O + NADP(+) + D-glyceraldehyde 3-phosphate <=> 2 H(+) + 3-phospho-D-glycerate + NADPH | intracellular | 1.2.1.9 | SpiGrapes_2201 | -
MNXR4195_i: 2-Phospho-D-glycerate 2,3-phosphomutase | 3-phospho-D-glycerate <=> 2-phospho-D-glycerate | intracellular | 5.4.2.1, 5.4.2.4 | SpiGrapes_1901 or SpiGrapes_2305 | -
MNXR1898_i: 2-phospho-D-glycerate hydro-lyase (phosphoenolpyruvate-forming) | H2O + phosphoenolpyruvate <=> 2-phospho-D-glycerate | intracellular | 4.2.1.11 | SpiGrapes_2553 | -
MNXR4189_i: ATP:3-phospho-D-glycerate 1-phosphotransferase | 3-phosphonato-D-glyceroyl phosphate(4-) + ADP <=> 3-phospho-D-glycerate + ATP | intracellular | 2.7.2.3 | SpiGrapes_0359 or SpiGrapes_3133 | -
MNXR56605_i: pyruvate:ferredoxin 2-oxidoreductase (CoA-acetylating) | H(+) + CO(2) + reduced ferredoxin + acetyl-CoA(4-) <=> CoA + oxidized ferredoxin + pyruvate | intracellular | 1.2.7.-, 1.2.7.1 | SpiGrapes_0834 or SpiGrapes_2588 or SpiGrapes_2589 or SpiGrapes_1857 | -
MNXR4545_i: ATP:pyruvate 2-O-phosphotransferase | pyruvate + ATP <=> H(+) + ADP + phosphoenolpyruvate | intracellular | 2.7.1.40 | SpiGrapes_2243 | -
MNXR55831_i: GTP:oxaloacetate carboxy-lyase (adding GTP;phosphoenolpyruvate-forming) | H(+) + oxaloacetate + GTP <=> CO(2) + GDP(2-) + phosphoenolpyruvate | intracellular | 4.1.1.32 | SpiGrapes_2231 or SpiGrapes_2322 | -
MNXR57656_i: ITP:oxaloacetate carboxy-lyase (adding ITP; phosphoenolpyruvate-forming) | H(+) + CO(2) + phosphoenolpyruvate + IDP <=> ITP(3-) + oxaloacetate | intracellular | 4.1.1.32, 4.1.1.49 | SpiGrapes_2231 or SpiGrapes_2322 | -
MNXR4383_i: ATP:oxaloacetate carboxy-lyase (transphosphorylating;phosphoenolpyruvate-forming) | CO(2) + ADP + phosphoenolpyruvate <=> ATP + oxaloacetate | intracellular | 4.1.1.49 | SpiGrapes_2231 or SpiGrapes_2322 | -
MNXR59103_i: pyruvate:thiamin diphosphate acetaldehydetransferase (decarboxylating) | H(+) + H(+) + pyruvate + Thiamine diphosphate <=> CO(2) + 2-Hydroxyethyl-ThPP | intracellular | 1.2.4.1, 2.2.1.6, 4.1.1.1 | SpiGrapes_1033 or SpiGrapes_1041 or SpiGrapes_1710 or SpiGrapes_2588 or SpiGrapes_2589 | -
MNXR59470_i: R03270 | H(+) + [Dihydrolipoyllysine-residue acetyltransferase] S-acetyldihydrolipoyllysine + Thiamine diphosphate <=> 2-Hydroxyethyl-ThPP + Enzyme N6-(lipoyl)lysine | intracellular | 1.2.4.1 | SpiGrapes_2588 or SpiGrapes_2589 | -
MNXR60456_i: enzyme N6-(dihydrolipoyl)lysine:NAD+ oxidoreductase | H(+) + NADH(2-) + Enzyme N6-(lipoyl)lysine <=> dihydrolipoylprotein + NAD(+) | intracellular | 1.8.1.4 | SpiGrapes_2589 or SpiGrapes_3210 or SpiGrapes_3211 or SpiGrapes_1326 or SpiGrapes_2590 or SpiGrapes_2588 | -
MNXR15075_i: acetyl-CoA:enzyme N6-(dihydrolipoyl)lysine S-acetyltransferase | dihydrolipoylprotein + acetyl-CoA(4-) <=> CoA + [Dihydrolipoyllysine-residue acetyltransferase] S-acetyldihydrolipoyllysine | intracellular | 2.3.1.12 | SpiGrapes_2588 or SpiGrapes_2589 | -
MNXR648_i: ethanol:NAD+ oxidoreductase | H(+) + NADH(2-) + acetaldehyde <=> ethanol + NAD(+) | intracellular | 1.1.1.1, 1.1.1.6, 1.1.1.71, 1.1.1.78 | SpiGrapes_1027 | -
MNXR649_i: Ethanol:NADP+ oxidoreductase | H(+) + NADPH + acetaldehyde <=> ethanol + NADP(+) | intracellular | 1.1.1.1, 1.1.1.184, 1.1.1.191, 1.1.1.2, 1.1.1.21, 1.1.1.215, 1.1.1.263, 1.1.1.265, 1.1.1.283, 1.1.1.71, 1.1.1.72, 1.1.1.79, 1.1.1.91 | SpiGrapes_1027 | -
MNXR59803_i: ethanol:cytochrome c oxidoreductase | 2 H(+) + 2 ferrocytochrome c + acetaldehyde <=> 2 ferricytochrome c + ethanol | intracellular | 1.1.2.8 | SpiGrapes_1027 | -
MNXR61040_i: ethanol:cytochrome c oxidoreductase | 2 H(+) + 2 a reduced cytochrome cL + acetaldehyde <=> ethanol + 2 Cytochrome cL | intracellular | 1.1.2.7 | SpiGrapes_1027 | -
MNXR39694_i: ATP:D-fructose-6-phosphate 1-phosphotransferase | H(+) + D-fructofuranose 1,6-bisphosphate(4-) + ADP <=> ATP + beta-D-fructofuranose 6-phosphate(2-) | intracellular | 2.7.1.11 | SpiGrapes_2073 | -
MNXR35757_i: alpha-D-Glucose 6-phosphate ketol-isomerase | beta-D-fructofuranose 6-phosphate(2-) <=> alpha-D-glucose 6-phosphate(2-) | intracellular | 5.3.1.9 | SpiGrapes_2074 | -
MNXR34277_i: alpha-D-Glucose 1-phosphate 1,6-phosphomutase | alpha-D-glucose 6-phosphate(2-) <=> alpha-D-glucose 1-phosphate(2-) | intracellular | 5.4.2.10, 5.4.2.2, 5.4.2.5, 5.4.2.6, 5.4.2.8 | SpiGrapes_2961 | -
MNXR6501_i: alpha-D-Glucose 6-phosphate ketol-isomerase | alpha-D-glucose 6-phosphate(2-) <=> beta-D-glucose 6-phosphate(2-) | intracellular | 5.1.3.15, 5.3.1.9 | SpiGrapes_2074 | -
MNXR31472_i: D-glucose-6-phosphate aldose-ketose-isomerase | beta-D-fructofuranose 6-phosphate(2-) <=> beta-D-glucose 6-phosphate(2-) | intracellular | 5.3.1.9 | SpiGrapes_2074 | -
MNXR5673_i: ATP:beta-D-glucose 6-phosphotransferase | H(+) + beta-D-glucose 6-phosphate(2-) + ADP <=> beta-D-glucose + ATP | intracellular | 2.7.1.1, 2.7.1.2 | SpiGrapes_2750 or SpiGrapes_1280 or SpiGrapes_1596 or SpiGrapes_1751 or SpiGrapes_2412 | -
MNXR6549_i: D-glucose 1-epimerase | beta-D-glucose <=> alpha-D-glucose | intracellular | 5.1.3.3 | SpiGrapes_3024 | -
MNXR14890_i: ATP:alpha-D-glucose 6-phosphotransferase | H(+) + alpha-D-glucose 6-phosphate(2-) + ADP <=> ATP + alpha-D-glucose | intracellular | 2.7.1.1, 2.7.1.2 | SpiGrapes_1280 or SpiGrapes_1596 or SpiGrapes_1751 or SpiGrapes_2412 or SpiGrapes_2750 | -
MNXR14892_i: alpha-D-Glucose 6-phosphate phosphohydrolase | H2O + alpha-D-glucose 6-phosphate(2-) <=> phosphate + alpha-D-glucose | intracellular | 3.1.3.9 | SpiGrapes_1280 or SpiGrapes_1596 or SpiGrapes_1751 or SpiGrapes_2412 or SpiGrapes_2750 | -
MNXR14977_i: Polyphosphate:D-glucose 6-phosphotransferase | an oligophosphate + alpha-D-glucose <=> an oligophosphate + alpha-D-glucose 6-phosphate(2-) | intracellular | 2.7.1.63 | SpiGrapes_1280 or SpiGrapes_1596 or SpiGrapes_1751 or SpiGrapes_2412 or SpiGrapes_2750 | -
MNXR14975_i: Polyphosphate:D-glucose 6-phosphotransferase | beta-D-glucose + an oligophosphate <=> an oligophosphate + beta-D-glucose 6-phosphate(2-) | intracellular | 2.7.1.63 | SpiGrapes_1280 or SpiGrapes_1596 or SpiGrapes_1751 or SpiGrapes_2412 or SpiGrapes_2750 | -
MNXR18585_i: ADP:D-glucose 6-phosphotransferase | H(+) + AMP + beta-D-glucose 6-phosphate(2-) <=> beta-D-glucose + ADP | intracellular | 2.7.1.147 | SpiGrapes_1280 or SpiGrapes_1596 or SpiGrapes_1751 or SpiGrapes_2412 or SpiGrapes_2750 | -
MNXR18584_i: ADP:D-glucose 6-phosphotransferase | H(+) + AMP + alpha-D-glucose 6-phosphate(2-) <=> ADP + alpha-D-glucose | intracellular | 2.7.1.147 | SpiGrapes_1280 or SpiGrapes_1596 or SpiGrapes_1751 or SpiGrapes_2412 or SpiGrapes_2750 | -
MNXR39683_i: D-Fructose-1,6-bisphosphate 1-phosphohydrolase | H2O + D-fructofuranose 1,6-bisphosphate(4-) <=> beta-D-fructofuranose 6-phosphate(2-) + phosphate | intracellular | 3.1.3.11 | SpiGrapes_2073 | -
MNXR39702_i: ADP:D-fructose-6-phosphate 1-phosphotransferase | H(+) + AMP + D-fructofuranose 1,6-bisphosphate(4-) <=> ADP + beta-D-fructofuranose 6-phosphate(2-) | intracellular | 2.7.1.146 | SpiGrapes_2073 | -

Genes: SpiGrapes_0166, SpiGrapes_2267, SpiGrapes_3078, SpiGrapes_1027, SpiGrapes_2588, SpiGrapes_2589, SpiGrapes_2243, SpiGrapes_2553, SpiGrapes_1901, SpiGrapes_2305, SpiGrapes_0358, SpiGrapes_3134, SpiGrapes_0360, SpiGrapes_2073, SpiGrapes_2074, SpiGrapes_2961, SpiGrapes_2750, SpiGrapes_1280, SpiGrapes_1596, SpiGrapes_1751, SpiGrapes_2412, SpiGrapes_3024, SpiGrapes_3210, SpiGrapes_3211, SpiGrapes_1326, SpiGrapes_2590, SpiGrapes_0359, SpiGrapes_3133, SpiGrapes_2231, SpiGrapes_2322, SpiGrapes_2201, SpiGrapes_1033, SpiGrapes_1041, SpiGrapes_1710, SpiGrapes_0834, SpiGrapes_1857